Lysine biosynthesis - Serratia plymuthica 4Rx13
KEGG pathway srl00300
Organism: Serratia plymuthica 4Rx13 (Prokaryotes > Bacteria > Enterobacteria > Serratia)
The steps and any description are KEGG's general ones. This genome's genes are matched to them by orthology.
Class: Metabolism > Amino acid metabolism

Lysine biosynthesis, succinyl-DAP pathway, aspartate => lysine (module M00016, complete in this genome):
Step 1: L-Aspartate => 4-Phospho-L-aspartate. ATP + L-Aspartate <=> ADP + 4-Phospho-L-aspartate (R00480, EC 2.7.2.4). Catalysed by aspartate kinase: lysC (SOD_c42880); bifunctional aspartokinase / homoserine dehydrogenase 1: thrA (SOD_c05560); bifunctional aspartokinase / homoserine dehydrogenase 2: metL (SOD_c45960).
Step 2: 4-Phospho-L-aspartate => L-Aspartate 4-semialdehyde. L-Aspartate 4-semialdehyde + Orthophosphate + NADP+ <=> 4-Phospho-L-aspartate + NADPH + H+ (R02291, EC 1.2.1.11). Catalysed by aspartate-semialdehyde dehydrogenase: asd (SOD_c44460).
Step 3: L-Aspartate 4-semialdehyde => (2S,4S)-4-Hydroxy-2,3,4,5-tetrahydrodipicolinate. L-Aspartate 4-semialdehyde + Pyruvate <=> (2S,4S)-4-Hydroxy-2,3,4,5-tetrahydrodipicolinate + H2O (R10147, EC 4.3.3.7). Catalysed by 4-hydroxy-tetrahydrodipicolinate synthase: dapA2 (SOD_c20400), dapA3 (SOD_c23270), dapA (SOD_c34280), SOD_c44360.
Step 4: (2S,4S)-4-Hydroxy-2,3,4,5-tetrahydrodipicolinate => 2,3,4,5-Tetrahydrodipicolinate. 2,3,4,5-Tetrahydrodipicolinate + NAD+ + H2O <=> (2S,4S)-4-Hydroxy-2,3,4,5-tetrahydrodipicolinate + NADH + H+ (R04198, EC 1.17.1.8). Catalysed by 4-hydroxy-tetrahydrodipicolinate reductase: dapB (SOD_c05780). Alternatively: 2,3,4,5-Tetrahydrodipicolinate + NADP+ + H2O <=> (2S,4S)-4-Hydroxy-2,3,4,5-tetrahydrodipicolinate + NADPH + H+ (R04199, EC 1.17.1.8). Catalysed by 4-hydroxy-tetrahydrodipicolinate reductase: dapB.
Step 5: 2,3,4,5-Tetrahydrodipicolinate => N-Succinyl-2-L-amino-6-oxoheptanedioate. Succinyl-CoA + 2,3,4,5-Tetrahydrodipicolinate + H2O <=> CoA + N-Succinyl-2-L-amino-6-oxoheptanedioate (R04365, EC 2.3.1.117). Catalysed by 2,3,4,5-tetrahydropyridine-2,6-dicarboxylate N-succinyltransferase: dapD (SOD_c37580).
Step 6: N-Succinyl-2-L-amino-6-oxoheptanedioate <=> N-Succinyl-LL-2,6-diaminoheptanedioate. N-Succinyl-LL-2,6-diaminoheptanedioate + 2-Oxoglutarate <=> N-Succinyl-2-L-amino-6-oxoheptanedioate + L-Glutamate (R04475, EC 2.6.1.17). Catalysed by acetylornithine/N-succinyldiaminopimelate aminotransferase: argD (SOD_c43830).
Step 7: N-Succinyl-LL-2,6-diaminoheptanedioate => LL-2,6-Diaminoheptanedioate. N-Succinyl-LL-2,6-diaminoheptanedioate + H2O <=> Succinate + LL-2,6-Diaminoheptanedioate (R02734, EC 3.5.1.18). Catalysed by succinyl-diaminopimelate desuccinylase: dapE (SOD_c34170).
Step 8: LL-2,6-Diaminoheptanedioate <=> meso-2,6-Diaminoheptanedioate (R02735, EC 5.1.1.7). Catalysed by diaminopimelate epimerase: dapF (SOD_c01410), dapF1 (SOD_c12810).
Step 9: meso-2,6-Diaminoheptanedioate => L-Lysine. meso-2,6-Diaminoheptanedioate <=> L-Lysine + CO2 (R00451, EC 4.1.1.20). Catalysed by diaminopimelate decarboxylase: lysA (SOD_c38010).

Further reactions:
* meso-2,6-Diaminoheptanedioate => UDP-N-acetylmuramoyl-L-alanyl-gamma-D-glutamyl-meso-2,6-diaminopimelate. ATP + UDP-N-acetylmuramoyl-L-alanyl-D-glutamate + meso-2,6-Diaminoheptanedioate <=> ADP + Orthophosphate + UDP-N-acetylmuramoyl-L-alanyl-gamma-D-glutamyl-meso-2,6-diaminopimelate (R02788, EC 6.3.2.13). Catalysed by UDP-N-acetylmuramoyl-L-alanyl-D-glutamate--2,6-diaminopimelate ligase: murE (SOD_c06220).
* UDP-N-acetylmuramoyl-L-alanyl-gamma-D-glutamyl-meso-2,6-diaminopimelate => UDP-N-acetylmuramoyl-L-alanyl-D-glutamyl-6-carboxy-L-lysyl-D-alanyl-D-alanine. ATP + UDP-N-acetylmuramoyl-L-alanyl-gamma-D-glutamyl-meso-2,6-diaminopimelate + D-Alanyl-D-alanine <=> ADP + Orthophosphate + UDP-N-acetylmuramoyl-L-alanyl-D-glutamyl-6-carboxy-L-lysyl-D-alanyl-D-alanine (R04617, EC 6.3.2.10). Catalysed by UDP-N-acetylmuramoyl-tripeptide--D-alanyl-D-alanine ligase: murF (SOD_c06230).
* L-Homoserine <=> L-Aspartate 4-semialdehyde. L-Homoserine + NAD+ <=> L-Aspartate 4-semialdehyde + NADH + H+ (R01773, EC 1.1.1.3). Catalysed by bifunctional aspartokinase / homoserine dehydrogenase 1: thrA; bifunctional aspartokinase / homoserine dehydrogenase 2: metL.
* L-Homoserine <=> L-Aspartate 4-semialdehyde. L-Homoserine + NADP+ <=> L-Aspartate 4-semialdehyde + NADPH + H+ (R01775, EC 1.1.1.3). Catalysed by bifunctional aspartokinase / homoserine dehydrogenase 1: thrA; bifunctional aspartokinase / homoserine dehydrogenase 2: metL.

Modules complete in this genome:
* Lysine biosynthesis, succinyl-DAP pathway, aspartate => lysine (M00016)
